Ruminiclostridium_3 (cgj-tang/MAMBO_MCMC_run): Glycerolipid metabolism
Organism: Ruminiclostridium papyrosolvens DSM 2782
4 reactions and 11 genes.
The model file names no subsystems; reactions are grouped by the subsystem or pathway that their identifiers have in BiGG, VMH, KEGG or MetaCyc, so a group may be only a fragment of its pathway.

- NAD + Glycerol <=> NADH + H+ + Glycerone in the cytosol_0. glycerol NAD 2 oxidoreductase (EC 1.1.1.6), encoded by (fig|588581.3.peg.1028) or (fig|588581.3.peg.1028).
- ATP + Glycerone <=> ADP + H+ + Glycerone-phosphate in the cytosol_0. ATP:glycerone phosphotransferase (EC 2.7.1.29), encoded by ((fig|588581.3.peg.2535) or (fig|588581.3.peg.1026)) or (fig|588581.3.peg.2534).
- ATP + Glycerol <=> ADP + H+ + Glycerol-3-phosphate in the cytosol_0. ATP:glycerol 3-phosphotransferase (EC 2.7.1.30), encoded by (fig|588581.3.peg.64) or (fig|588581.3.peg.1625).
- NAD + Glycerol <=> NADH + H+ + D-Glyceraldehyde in the cytosol_0. Glycerol:NAD+ oxidoreductase (EC 1.1.1.-, 1.1.1.1, 1.1.1.21), encoded by (fig|588581.3.peg.130) or (fig|588581.3.peg.1025) or (fig|588581.3.peg.2970) or (fig|588581.3.peg.1365) or (fig|588581.3.peg.2969).